One subsystem of KBase model GCF_000007825.1, a genome-scale metabolic model of Bacillus cereus ATCC 14579: 14 reactions and 24 genes.
The model file names no subsystems; reactions are grouped by the subsystem or pathway that their identifiers have in BiGG, VMH, KEGG or MetaCyc, so a group may be only a fragment of its pathway.

reaction | equation | compartment | EC | gene rule | PMID
(S)-1-pyrroline-5-carboxylate:NAD+ oxidoreductase | 2 H2O + NAD + 1-Pyrroline-5-carboxylate <=> NADH + L-Glutamate + H+ | cytosol | 1.5.1.12 | BC0344 | -
L-glutamine:D-fructose-6-phosphate isomerase (deaminating) | L-Glutamine + D-fructose-6-phosphate <=> L-Glutamate + D-Glucosamine phosphate | cytosol | 2.6.1.16 | BC0190 | -
L-Glutamate:NAD+ oxidoreductase (deaminating) | H2O + NAD + L-Glutamate <=> NADH + NH3 + 2-Oxoglutarate + H+ | cytosol | 1.4.1.2, 1.4.1.3, 1.4.1.4 | BC1491 | -
4-Aminobutanoate:2-oxoglutarate aminotransferase | 2-Oxoglutarate + GABA <=> L-Glutamate + 4-Oxobutanoate | cytosol | 2.6.1.19 | BC0355 and BC4420 | -
L-Aspartate:2-oxoglutarate aminotransferase | 2-Oxoglutarate + L-Aspartate <=> L-Glutamate + Oxaloacetate | cytosol | 2.6.1.1 | BC1546 and BC1987 and BC3039 and BC3756 | -
L-Glutamate:NADP+ oxidoreductase (transaminating) | NADP + 2 L-Glutamate <=> NADPH + 2-Oxoglutarate + L-Glutamine + H+ | cytosol | 1.4.1.13 | BC0511 and BC2762 | -
L-Glutamine amidohydrolase | H2O + L-Glutamine => NH3 + L-Glutamate | cytosol | 3.5.1.2, 3.5.1.38, 6.3.5.4 | BC0481 and BC3115 | -
L-Alanine:NAD+ oxidoreductase (deaminating) | H2O + NAD + L-Alanine <=> NADH + NH3 + Pyruvate + H+ | cytosol | 1.4.1.1 | BC4623 and BC0592 | -
L-Aspartic acid:oxygen oxidoreductase (deaminating) | H2O + O2 + L-Aspartate => NH3 + H2O2 + Oxaloacetate | cytosol | 1.4.3.16, 1.4.3.2 | BC4423 | -
2-(Nomega-L-arginino)succinate arginine-lyase (fumarate-forming) | L-Argininosuccinate <=> L-Arginine + Fumarate | cytosol | 4.3.2.1 | BC4629 and BC3550 | -
L-Aspartate ammonia-lyase | L-Aspartate <=> NH3 + Fumarate | cytosol | 3.5.1.38, 4.3.1.1 | BC3093 and BC0611 and BC1740 | -
L-Aspartate:ammonia ligase (AMP-forming) | ATP + NH3 + L-Aspartate => PPi + AMP + 2 H+ + L-Asparagine | cytosol | 6.3.1.1, 6.3.5.4 | BC1746 | -
L-Asparagine amidohydrolase | H2O + L-Asparagine => NH3 + L-Aspartate | cytosol | 3.5.1.1, 3.5.1.38 | BC1496 | -
L-Citrulline:L-aspartate ligase (AMP-forming) | ATP + L-Aspartate + Citrulline <=> PPi + AMP + 2 H+ + L-Argininosuccinate | cytosol | 6.3.4.5 | BC4630 | -

Subsystem: Alanine, aspartate and glutamate metabolism